AGORA 1.03 Clostridium methylpentosum R2, DSM 5476: Vitamin B2 metabolism
Organism: Clostridium methylpentosum R2, DSM 5476
4 reactions and 3 genes.

1. GTP diphosphokinase (GTPDPK), EC 2.7.6.5
   ATP + GTP → AMP + Guanosine 3-diphosphate 5-triphosphate + H+  (cytosol)
   Genes: 537013.3.peg.1033

2. 5-Nucleotidase (dTMP) (NTD5_a), EC 3.1.3.35, 3.1.3.5, 3.1.3.89
   H2O + NMN → phosphate + N-Ribosylnicotinamide  (cytosol)
   Genes: 537013.3.peg.882

3. Riboflavin Kinase (RBFK), EC 2.7.1.26
   ATP + Riboflavin → ADP + FMN + H+  (cytosol)
   Genes: 537013.3.peg.482

4. FMN Adenylyltransferase (FMNAT), EC 2.7.7.2
   ATP + FMN + H+ → FAD + Diphosphate  (cytosol)
   Genes: 537013.3.peg.482